Glycerophospholipid metabolism in Staphylococcus aureus M0066 (part 1 of 2)
Subsystem of AGORA2 Staphylococcus aureus M0066, a genome-scale metabolic model of Staphylococcus aureus M0066, version 2.01. It holds 160 reactions and 22 genes.

1. 14-methyl-hexa-decanoyl-ACP[acyl-carrier-protein] transferase (AIHPDCOATA), EC 2.3.1.180
   14-methyl-hexa-decanoyl-ACP + CoA ⇌ acyl carrier protein + fa12coa,Anteiso-C17:0 CoA Anteisoheptadecanoyl-CoA  (cytosol)
   Genes: SWM_RS12665

2. 2-methylbutanoyl-CoA[acyl-carrier-protein] transferase (2MBCOATA), EC 2.3.1.180
   2-methylbutanoyl-CoA(4-) + acyl carrier protein ⇌ 2-methylbutanoyl-ACP,2-methylbutyryl-ACP + CoA  (cytosol)
   Genes: SWM_RS12665

3. 12-methyl-tetra-decanoyl-ACP[acyl-carrier-protein] transferase (AIPDCOATA), EC 2.3.1.180
   12-methyl-tetra-decanoyl-ACP + CoA ⇌ acyl carrier protein + fa4coa,Anteiso-C15:0 CoA Anteisopentadecanoyl-CoA  (cytosol)
   Genes: SWM_RS12665

4. 2-methylpropionyl-CoA[acyl-carrier-protein] transferase (IBCOATA), EC 2.3.1.180
   acyl carrier protein + isobutyryl-CoA(4-) ⇌ 2-methylpropionyl-ACP,isobutyryl-ACP + CoA  (cytosol)
   Genes: SWM_RS12665

5. 14-methyl-pentadecanoyl-ACP[acyl-carrier-protein] transferase (IHDCOATA), EC 2.3.1.180
   14-methyl-pentadecanoyl-ACP + CoA ⇌ acyl carrier protein + fa6coa,Iso-C16:0 CoA Isohexadecanoyl-CoA  (cytosol)
   Genes: SWM_RS12665

6. 15-methyl-hexa-decanoyl-ACP[acyl-carrier-protein] transferase (IHPDCOATA), EC 2.3.1.180
   15-methyl-hexa-decanoyl-ACP + CoA ⇌ acyl carrier protein + fa11coa, Iso-C17:0 CoA Isoheptadecanoyl-CoA  (cytosol)
   Genes: SWM_RS12665

7. 13-methyl-tetra-decanoyl-ACP[acyl-carrier-protein] transferase (IPDCOATA), EC 2.3.1.180
   13-methyl-tetra-decanoyl-ACP + CoA ⇌ acyl carrier protein + fa3coa,Iso-C15:0 CoA Isopentadecanoyl-CoA  (cytosol)
   Genes: SWM_RS12665

8. 12-methyl-tridecanoyl-ACP[acyl-carrier-protein] transferase (ITDCOATA), EC 2.3.1.180
   12-methyl-tridecanoyl-ACP + CoA ⇌ acyl carrier protein + fa1coa,Iso-C14:0 CoA Isotetradecanoyl-CoA  (cytosol)
   Genes: SWM_RS12665

9. 3-methylbutanoyl-CoA[acyl-carrier-protein] transferase (IVCOATA), EC 2.3.1.180
   acyl carrier protein + Isovaleryl-CoA ⇌ 3-methylbutanoyl-ACP,isovaleryl-ACP + CoA  (cytosol)
   Genes: SWM_RS12665

10. hexadecanoyl-ACP[acyl-carrier-protein] transferase (PMTCOATA), EC 2.3.1.180
   CoA + Palmitoyl-ACP (n-C16:0ACP) ⇌ acyl carrier protein + Palmitoyl-CoA (n-C16:0CoA)  (cytosol)
   Genes: SWM_RS12665

11. stearyl-ACP[acyl-carrier-protein] transferase (STCOATA), EC 2.3.1.180
   CoA + Octadecanoyl-ACP (n-C18:0ACP) ⇌ acyl carrier protein + Stearoyl-CoA (n-C18:0CoA)  (cytosol)
   Genes: SWM_RS12665

12. tetradecanoyl-ACP[acyl-carrier-protein] transferase (TDCOATA), EC 2.3.1.180
   CoA + Myristoyl-ACP (n-C14:0ACP) ⇌ acyl carrier protein + Tetradecanoyl-CoA (n-C14:0CoA)  (cytosol)
   Genes: SWM_RS12665

13. myristoyl-1-acylglycerol-3-phosphate O-acyltransferase (ACOAAGPAT140), EC 2.3.1.51
   1-tetradecanoyl-sn-glycerol 3-phosphate + Tetradecanoyl-CoA (n-C14:0CoA) → CoA + 1,2-ditetradecanoyl-sn-glycerol 3-phosphate  (cytosol)
   Genes: SWM_RS15655

14. CDP-diacylglycerol synthetase (n-C14:0) (DASYN140), EC 2.7.7.41
   CTP + H+ + 1,2-ditetradecanoyl-sn-glycerol 3-phosphate → CDP-1,2-ditetradecanoylglycerol + Diphosphate  (cytosol)
   Genes: SWM_RS13135

15. Phosphatidylglycerol synthase (n-C14:0) (PGSA140), EC 2.7.8.5
   CDP-1,2-ditetradecanoylglycerol + Glycerol 3-phosphate → CMP + H+ + Phosphatidylglycerophosphate (ditetradecanoyl, n-C14:0)  (cytosol)
   Genes: SWM_RS13245

16. stearoyl-1-acylglycerol-3-phosphate O-acyltransferase (ACOAAGPAT180), EC 2.3.1.51
   1-octadecanoyl-sn-glycerol 3-phosphate + Stearoyl-CoA (n-C18:0CoA) → CoA + 1,2-dioctadecanoyl-sn-glycerol 3-phosphate  (cytosol)
   Genes: SWM_RS15655

17. CDP-diacylglycerol synthetase (n-C18:0) (DASYN180), EC 2.7.7.41
   CTP + H+ + 1,2-dioctadecanoyl-sn-glycerol 3-phosphate → CDP-1,2-dioctadecanoylglycerol + Diphosphate  (cytosol)
   Genes: SWM_RS13135

18. Phosphatidylglycerol synthase (n-C18:0) (PGSA180), EC 2.7.8.5
   CDP-1,2-dioctadecanoylglycerol + Glycerol 3-phosphate → CMP + H+ + Phosphatidylglycerophosphate (dioctadecanoyl, n-C18:0)  (cytosol)
   Genes: SWM_RS13245

19. phosphatidylglycerol phosphate phosphatase (n-C18:0) (PGPP180), EC 3.1.3.27
   H2O + Phosphatidylglycerophosphate (dioctadecanoyl, n-C18:0) → Phosphatidylglycerol (dioctadecanoyl, n-C18:0) + phosphate  (cytosol)

20. stearoyl-cardiolipin synthase (CLPNS180), EC 2.7.8.-
   2 Phosphatidylglycerol (dioctadecanoyl, n-C18:0) ⇌ cardiolipin (tetraoctadecanoyl, n-C18:0) + Glycerol  (cytosol)
   Genes: SWM_RS17525 or SWM_RS13425

21. myristoyl-cardiolipin synthase (CLPNS140), EC 2.7.8.-
   2 Phosphatidylglycerol (ditetradecanoyl, n-C14:0) ⇌ cardiolipin (tetratetradecanoyl, n-C14:0) + Glycerol  (cytosol)
   Genes: SWM_RS17525 or SWM_RS13425

22. palmitoyl-cardiolipin synthase (CLPNS160), EC 2.7.8.-
   2 Phosphatidylglycerol (dihexadecanoyl, n-C16:0) ⇌ cardiolipin (tetrahexadecanoyl, n-C16:0) + Glycerol  (cytosol)
   Genes: SWM_RS17525 or SWM_RS13425

23. anteisopentadecanoyl-cardiolipin synthase (CLPNSAI15), EC 2.7.8.-
   2 Phosphatidylglycerol (12-methyl-tetradecanoyl, anteiso-C15) ⇌ cardiolipin (12-methyl-tetradecanoyl, anteiso-C15) + Glycerol  (cytosol)
   Genes: SWM_RS13425 or SWM_RS17525

24. anteisoheptadecanoyl-cardiolipin synthase (CLPNSAI17), EC 2.7.8.-
   2 Phosphatidylglycerol (14-methyl-hexadecanoyl, anteiso-C17) ⇌ cardiolipin (14-methyl-hexadecanoyl, anteiso-C17) + Glycerol  (cytosol)
   Genes: SWM_RS13425 or SWM_RS17525

25. isotetradecanoyl-cardiolipin synthase (CLPNSI14), EC 2.7.8.-
   2 Phosphatidylglycerol (12-methyltridecanoyl, iso-C14) ⇌ cardiolipin (12-methyl-tridecanoyl, iso-C14) + Glycerol  (cytosol)
   Genes: SWM_RS13425 or SWM_RS17525

26. isopentadecanoyl-cardiolipin synthase (CLPNSI15), EC 2.7.8.-
   2 Phosphatidylglycerol (13-methyltetradecanoyl, iso-C15) ⇌ cardiolipin (13-methyl-tetradecanoyl, iso-C15) + Glycerol  (cytosol)
   Genes: SWM_RS13425 or SWM_RS17525

27. isohexadecanoyl-cardiolipin synthase (CLPNSI16), EC 2.7.8.-
   2 Phosphatidylglycerol (14-methylpentadecanoyl, iso-C16) ⇌ cardiolipin (14-methyl-pentadecanoyl, iso-C16) + Glycerol  (cytosol)
   Genes: SWM_RS13425 or SWM_RS17525

28. isoheptadecanoyl-cardiolipin synthase (CLPNSI17), EC 2.7.8.-
   2 Phosphatidylglycerol (15-methyl-hexadecanoyl, iso-C17) ⇌ cardiolipin (15-methyl-hexadecanoyl, iso-C17) + Glycerol  (cytosol)
   Genes: SWM_RS17525 or SWM_RS13425

29. Glycerol Kinase (GLYK), EC 2.7.1.30
   ATP + Glycerol → ADP + Glycerol 3-phosphate + H+  (cytosol)
   Genes: SWM_RS13325

30. glycerol-3-phosphate acyltransferase (C12:0) (G3PAT120), EC 2.3.1.15
   Dodecanoyl-ACP (n-C12:0ACP) + Glycerol 3-phosphate → 1-acyl-sn-glycerol 3-phosphate(2-) + acyl carrier protein  (cytosol)
   Genes: SWM_RS12660 and SWM_RS13595

31. 1-tetradecanoyl-sn-glycerol 3-phosphate O-acyltransferase (n-C12:0) (AGPAT120), EC 2.3.1.51
   1-acyl-sn-glycerol 3-phosphate(2-) + Dodecanoyl-ACP (n-C12:0ACP) → acyl carrier protein + 1,2-didodecanoyl-sn-glycerol 3-phosphate  (cytosol)
   Genes: SWM_RS15655

32. CDP-diacylglycerol synthetase (n-C12:0) (DASYN120), EC 2.7.7.41
   CTP + H+ + 1,2-didodecanoyl-sn-glycerol 3-phosphate → CDP-1,2-didodecanoylglycerol + Diphosphate  (cytosol)
   Genes: SWM_RS13135

33. Phosphatidylglycerol synthase (n-C12:0) (PGSA120), EC 2.7.8.5
   CDP-1,2-didodecanoylglycerol + Glycerol 3-phosphate → CMP + H+ + Phosphatidylglycerophosphate (didodecanoyl, n-C12:0)  (cytosol)
   Genes: SWM_RS13245

34. Lysophospholipase L1 (2-acylglycerophosphotidate, n-C12:0) (LPLIPAL1A120), EC 3.1.1.5
   1-acyl-sn-glycerol 3-phosphate(2-) + H2O → laurate + Glycerol 3-phosphate + H+  (cytosol)
   Genes: SWM_RS13335 or SWM_RS15835

35. glycerol-3-phosphate acyltransferase (C14:0) (G3PAT140), EC 2.3.1.15
   Glycerol 3-phosphate + Myristoyl-ACP (n-C14:0ACP) → 1-tetradecanoyl-sn-glycerol 3-phosphate + acyl carrier protein  (cytosol)
   Genes: SWM_RS12660 and SWM_RS13595

36. 1-tetradecanoyl-sn-glycerol 3-phosphate O-acyltransferase (n-C14:0) (AGPAT140), EC 2.3.1.51
   1-tetradecanoyl-sn-glycerol 3-phosphate + Myristoyl-ACP (n-C14:0ACP) → acyl carrier protein + 1,2-ditetradecanoyl-sn-glycerol 3-phosphate  (cytosol)
   Genes: SWM_RS15655

37. Lysophospholipase L1 (2-acylglycerophosphotidate, n-C14:0) (LPLIPAL1A140), EC 3.1.1.5
   1-tetradecanoyl-sn-glycerol 3-phosphate + H2O → Glycerol 3-phosphate + H+ + tetradecanoate (n-C14:0)  (cytosol)
   Genes: SWM_RS15835 or SWM_RS13335

38. glycerol-3-phosphate acyltransferase (C14:1) (G3PAT141), EC 2.3.1.15
   Glycerol 3-phosphate + cis-tetradec-7-enoyl-[acyl-carrier protein] (n-C14:1) → 1-tetradec-7-enoyl-sn-glycerol 3-phosphate + acyl carrier protein  (cytosol)
   Genes: SWM_RS13595 and SWM_RS12660

39. 1-tetradec-7-enoyl-sn-glycerol 3-phosphate O-acyltransferase (n-C14:1) (AGPAT141), EC 2.3.1.51
   1-tetradec-7-enoyl-sn-glycerol 3-phosphate + cis-tetradec-7-enoyl-[acyl-carrier protein] (n-C14:1) → acyl carrier protein + 1,2-ditetradec-7-enoyl-sn-glycerol 3-phosphate  (cytosol)
   Genes: SWM_RS15655

40. CDP-diacylglycerol synthetase (n-C14:1) (DASYN141), EC 2.7.7.41
   CTP + H+ + 1,2-ditetradec-7-enoyl-sn-glycerol 3-phosphate → CDP-1,2-ditetradec-7-enoylglycerol + Diphosphate  (cytosol)
   Genes: SWM_RS13135

41. Phosphatidylglycerol synthase (n-C14:1) (PGSA141), EC 2.7.8.5
   CDP-1,2-ditetradec-7-enoylglycerol + Glycerol 3-phosphate → CMP + H+ + Phosphatidylglycerophosphate (ditetradec-7-enoyl, n-C14:1)  (cytosol)
   Genes: SWM_RS13245

42. Lysophospholipase L1 (2-acylglycerophosphotidate, n-C14:1) (LPLIPAL1A141), EC 3.1.1.5
   1-tetradec-7-enoyl-sn-glycerol 3-phosphate + H2O → Glycerol 3-phosphate + H+ + tetradecenoate (n-C14:1)  (cytosol)
   Genes: SWM_RS15835 or SWM_RS13335

43. glycerol-3-phosphate acyltransferase (C16:0) (G3PAT160), EC 2.3.1.15
   Glycerol 3-phosphate + Palmitoyl-ACP (n-C16:0ACP) → 1-hexadecanoyl-sn-glycerol 3-phosphate + acyl carrier protein  (cytosol)
   Genes: SWM_RS12660 and SWM_RS13595

44. palmitoyl-1-acylglycerol-3-phosphate O-acyltransferase (ACOAAGPAT160), EC 2.3.1.51
   1-hexadecanoyl-sn-glycerol 3-phosphate + Palmitoyl-CoA (n-C16:0CoA) → CoA + 1,2-dihexadecanoyl-sn-glycerol 3-phosphate  (cytosol)
   Genes: SWM_RS15655

45. CDP-diacylglycerol synthetase (n-C16:0) (DASYN160), EC 2.7.7.41
   CTP + H+ + 1,2-dihexadecanoyl-sn-glycerol 3-phosphate → CDP-1,2-dihexadecanoylglycerol + Diphosphate  (cytosol)
   Genes: SWM_RS13135

46. Phosphatidylglycerol synthase (n-C16:0) (PGSA160), EC 2.7.8.5
   CDP-1,2-dihexadecanoylglycerol + Glycerol 3-phosphate → CMP + H+ + Phosphatidylglycerophosphate (dihexadecanoyl, n-C16:0)  (cytosol)
   Genes: SWM_RS13245

47. 1-hexadecanoyl-sn-glycerol 3-phosphate O-acyltransferase (n-C16:0) (AGPAT160), EC 2.3.1.51
   1-hexadecanoyl-sn-glycerol 3-phosphate + Palmitoyl-ACP (n-C16:0ACP) → acyl carrier protein + 1,2-dihexadecanoyl-sn-glycerol 3-phosphate  (cytosol)
   Genes: SWM_RS15655

48. Lysophospholipase L1 (2-acylglycerophosphotidate, n-C16:0) (LPLIPAL1A160), EC 3.1.1.5
   1-hexadecanoyl-sn-glycerol 3-phosphate + H2O → Glycerol 3-phosphate + H+ + Hexadecanoate (n-C16:0)  (cytosol)
   Genes: SWM_RS15835 or SWM_RS13335

49. glycerol-3-phosphate acyltransferase (C16:1) (G3PAT161), EC 2.3.1.15
   Glycerol 3-phosphate + cis-hexadec-9-enoyl-[acyl-carrier protein] (n-C16:1) → 1-hexadec-9-enoyl-sn-glycerol 3-phosphate + acyl carrier protein  (cytosol)
   Genes: SWM_RS13595 and SWM_RS12660

50. 1-hexadec-7-enoyl-sn-glycerol 3-phosphate O-acyltransferase (n-C16:1) (AGPAT161), EC 2.3.1.51
   1-hexadec-9-enoyl-sn-glycerol 3-phosphate + cis-hexadec-9-enoyl-[acyl-carrier protein] (n-C16:1) → acyl carrier protein + 1,2-dihexadec-9-enoyl-sn-glycerol 3-phosphate  (cytosol)
   Genes: SWM_RS15655

51. CDP-diacylglycerol synthetase (n-C16:1) (DASYN161), EC 2.7.7.41
   CTP + H+ + 1,2-dihexadec-9-enoyl-sn-glycerol 3-phosphate → CDP-1,2-dihexadec-9-enoylglycerol + Diphosphate  (cytosol)
   Genes: SWM_RS13135

52. Phosphatidylglycerol synthase (n-C16:1) (PGSA161), EC 2.7.8.5
   CDP-1,2-dihexadec-9-enoylglycerol + Glycerol 3-phosphate → CMP + H+ + Phosphatidylglycerophosphate (dihexadec-9-enoyl, n-C16:1)  (cytosol)
   Genes: SWM_RS13245

53. Lysophospholipase L1 (2-acylglycerophosphotidate, n-C16:1) (LPLIPAL1A161), EC 3.1.1.5
   1-hexadec-9-enoyl-sn-glycerol 3-phosphate + H2O → Glycerol 3-phosphate + H+ + Hexadecenoate (n-C16:1)  (cytosol)
   Genes: SWM_RS13335 or SWM_RS15835

54. glycerol-3-phosphate acyltransferase (C18:0) (G3PAT180), EC 2.3.1.15
   Glycerol 3-phosphate + Octadecanoyl-ACP (n-C18:0ACP) → 1-octadecanoyl-sn-glycerol 3-phosphate + acyl carrier protein  (cytosol)
   Genes: SWM_RS12660 and SWM_RS13595

55. 1-octadecanoyl-sn-glycerol 3-phosphate O-acyltransferase (n-C18:0) (AGPAT180), EC 2.3.1.51
   1-octadecanoyl-sn-glycerol 3-phosphate + Octadecanoyl-ACP (n-C18:0ACP) → acyl carrier protein + 1,2-dioctadecanoyl-sn-glycerol 3-phosphate  (cytosol)
   Genes: SWM_RS15655

56. Phosphatidate phosphatase (n-C18:0) (PAPA180), EC 3.1.3.4
   H2O + 1,2-dioctadecanoyl-sn-glycerol 3-phosphate → 1,2-Diacyl-sn-glycerol (dioctadecanoyl, n-C18:0) + phosphate  (cytosol)

57. diacylglycerol kinase (n-C18:0) (DAGK180), EC 2.7.1.107
   1,2-Diacyl-sn-glycerol (dioctadecanoyl, n-C18:0) + ATP → ADP + H+ + 1,2-dioctadecanoyl-sn-glycerol 3-phosphate  (cytosol)
   Genes: SWM_RS14925

58. Lysophospholipase L1 (2-acylglycerophosphotidate, n-C18:0) (LPLIPAL1A180), EC 3.1.1.5
   1-octadecanoyl-sn-glycerol 3-phosphate + H2O → Glycerol 3-phosphate + H+ + octadecanoate (n-C18:0)  (cytosol)
   Genes: SWM_RS15835 or SWM_RS13335

59. glycerol-3-phosphate acyltransferase (C18:1) (G3PAT181), EC 2.3.1.15
   Glycerol 3-phosphate + cis-octadec-11-enoyl-[acyl-carrier protein] (n-C18:1) → 1-octadec-11-enoyl-sn-glycerol 3-phosphate + acyl carrier protein  (cytosol)
   Genes: SWM_RS12660 and SWM_RS13595

60. 1-octadec-7-enoyl-sn-glycerol 3-phosphate O-acyltransferase (n-C18:1) (AGPAT181), EC 2.3.1.51
   1-octadec-11-enoyl-sn-glycerol 3-phosphate + cis-octadec-11-enoyl-[acyl-carrier protein] (n-C18:1) → acyl carrier protein + 1,2-dioctadec-11-enoyl-sn-glycerol 3-phosphate  (cytosol)
   Genes: SWM_RS15655

61. CDP-diacylglycerol synthetase (n-C18:1) (DASYN181), EC 2.7.7.41
   CTP + H+ + 1,2-dioctadec-11-enoyl-sn-glycerol 3-phosphate → CDP-1,2-dioctadec-11-enoylglycerol + Diphosphate  (cytosol)
   Genes: SWM_RS13135

62. Phosphatidylglycerol synthase (n-C18:1) (PGSA181), EC 2.7.8.5
   CDP-1,2-dioctadec-11-enoylglycerol + Glycerol 3-phosphate → CMP + H+ + Phosphatidylglycerophosphate (dioctadec-11-enoyl, n-C18:1)  (cytosol)
   Genes: SWM_RS13245

63. Lysophospholipase L1 (2-acylglycerophosphotidate, n-C18:1) (LPLIPAL1A181), EC 3.1.1.5
   1-octadec-11-enoyl-sn-glycerol 3-phosphate + H2O → Glycerol 3-phosphate + H+ + octadecenoate (n-C18:1)  (cytosol)
   Genes: SWM_RS15835 or SWM_RS13335

64. anteisopentadecanoyl-glycerol-3-phosphate O-acyltransferase (G3PATAI15), EC 2.3.1.15
   fa4coa,Anteiso-C15:0 CoA Anteisopentadecanoyl-CoA + Glycerol 3-phosphate + H+ → 1-anteisopentadecanoyl-sn-glycerol 3-phosphate (12-methyl-tetradecanoyl, anteiso-C15) + CoA  (cytosol)
   Genes: SWM_RS12660 and SWM_RS13595

65. anteisopentadecanoyl-1-acylglycerol-3-phosphate O-acyltransferase (ACOAAGPATAI15), EC 2.3.1.51
   1-anteisopentadecanoyl-sn-glycerol 3-phosphate (12-methyl-tetradecanoyl, anteiso-C15) + fa4coa,Anteiso-C15:0 CoA Anteisopentadecanoyl-CoA → CoA + H+ + 1,2-dianteisopentadecanoyl-sn-glycerol 3-phosphate (12-methyl-tetradecanoyl, anteiso-C15)  (cytosol)
   Genes: SWM_RS15655

66. anteisopentadecanoyl-phosphatidate cytidylyltransferase (DASYNAI15), EC 2.7.7.41
   CTP + H+ + 1,2-dianteisopentadecanoyl-sn-glycerol 3-phosphate (12-methyl-tetradecanoyl, anteiso-C15) → CDP-1,2-dianteisopentadecanoylglycerol (12-methyl-tetradecanoyl, anteiso-C15) + Diphosphate  (cytosol)
   Genes: SWM_RS13135

67. anteisopentadecanoyl-CDPdiacylglycerolsn-glycerol-3-phosphate 3-phosphatidyltransferase (PGSAAI15), EC 2.7.8.5
   CDP-1,2-dianteisopentadecanoylglycerol (12-methyl-tetradecanoyl, anteiso-C15) + Glycerol 3-phosphate → CMP + H+ + Phosphatidylglycerophosphate (12-methyl-tetradecanoyl, anteiso-C15)  (cytosol)
   Genes: SWM_RS13245

68. anteisoheptadecanoyl-glycerol-3-phosphate O-acyltransferase (G3PATAI17), EC 2.3.1.15
   fa12coa,Anteiso-C17:0 CoA Anteisoheptadecanoyl-CoA + Glycerol 3-phosphate → 1-anteisoheptadecanoyl-sn-glycerol 3-phosphate (14-methyl-hexadecanoyl, anteiso-C17) + CoA  (cytosol)
   Genes: SWM_RS12660 and SWM_RS13595

69. anteisoheptadecanoyl-1-acylglycerol-3-phosphate O-acyltransferase (ACOAAGPATAI17), EC 2.3.1.51
   1-anteisoheptadecanoyl-sn-glycerol 3-phosphate (14-methyl-hexadecanoyl, anteiso-C17) + fa12coa,Anteiso-C17:0 CoA Anteisoheptadecanoyl-CoA → CoA + 1,2-dianteisoheptadecanoyl-sn-glycerol 3-phosphate (14-methyl-hexadecanoyl, anteiso-C17)  (cytosol)
   Genes: SWM_RS15655

70. anteisoheptadecanoyl-phosphatidate cytidylyltransferase (DASYNAI17), EC 2.7.7.41
   CTP + H+ + 1,2-dianteisoheptadecanoyl-sn-glycerol 3-phosphate (14-methyl-hexadecanoyl, anteiso-C17) → CDP-1,2-dianteisoheptadecanoylglycerol (14-methyl-hexadecanoyl, anteiso-C17) + Diphosphate  (cytosol)
   Genes: SWM_RS13135

71. anteisoheptadecanoyl-CDPdiacylglycerolsn-glycerol-3-phosphate 3-phosphatidyltransferase (PGSAAI17), EC 2.7.8.5
   CDP-1,2-dianteisoheptadecanoylglycerol (14-methyl-hexadecanoyl, anteiso-C17) + Glycerol 3-phosphate → CMP + H+ + Phosphatidylglycerophosphate (14-methyl-hexadecanoyl, anteiso-C17)  (cytosol)
   Genes: SWM_RS13245

72. anteisoheptadecanoyl-Phosphatidylglycerophosphate phosphohydrolase (PGPPAI17), EC 3.1.3.27
   H2O + Phosphatidylglycerophosphate (14-methyl-hexadecanoyl, anteiso-C17) → Phosphatidylglycerol (14-methyl-hexadecanoyl, anteiso-C17) + phosphate  (cytosol)

73. anteisoheptadecanoyl-CDPdiacylglycerol-serine O-phosphatidyltransferase (PSSAAI17), EC 2.7.8.8
   CDP-1,2-dianteisoheptadecanoylglycerol (14-methyl-hexadecanoyl, anteiso-C17) + L-serine → CMP + H+ + Phosphatidylserine (14-methyl-hexadecanoyl, anteiso-C17)  (cytosol)

74. anteisoheptadecanoyl-phosphatidylserine decarboxylase (PSDAI17), EC 4.1.1.65
   H+ + Phosphatidylserine (14-methyl-hexadecanoyl, anteiso-C17) → CO2 + Phosphatidylethanolamine (14-methyl-hexadecanoyl, anteiso-C17)  (cytosol)

75. anteisoheptadecanoyl-phosphatidic acid phosphatase (PAAI17P), EC 3.1.3.4
   H2O + 1,2-dianteisoheptadecanoyl-sn-glycerol 3-phosphate (14-methyl-hexadecanoyl, anteiso-C17) → 1,2-Dianteisoheptadecanoyl-sn-glycerol + phosphate  (cytosol)

76. anteisoheptadecanoyl-UDP-glucosyltransferase (monoglucosyl) (AIHDUDPMG)
   1,2-Dianteisoheptadecanoyl-sn-glycerol + UDPglucose ⇌ H+ + Monoglucosyl-1,2 dianteisoheptadecanoylglycerol + UDP  (cytosol)
   Genes: SWM_RS11615

77. anteisoheptadecanoyl-UDP-glucosyltransferase (diglucosyl) (AIHDUPDG)
   Monoglucosyl-1,2 dianteisoheptadecanoylglycerol + UDPglucose ⇌ Diglucosyl-1,2 dianteisoheptadecanoylglycerol + H+ + UDP  (cytosol)
   Genes: SWM_RS11615

78. anteisoheptadecanoyl-Diacylglycerol kinase (IAHDGK), EC 2.7.1.107
   1,2-Dianteisoheptadecanoyl-sn-glycerol + ATP → ADP + H+ + 1,2-dianteisoheptadecanoyl-sn-glycerol 3-phosphate (14-methyl-hexadecanoyl, anteiso-C17)  (cytosol)
   Genes: SWM_RS14925

79. isotetradecanoyl-glycerol-3-phosphate O-acyltransferase (G3PATI14), EC 2.3.1.15
   Glycerol 3-phosphate + H+ + fa1coa,Iso-C14:0 CoA Isotetradecanoyl-CoA → 1-isotetradecanoyl-sn-glycerol 3-phosphate (12-methyl-tridecanoyl, iso-C14) + CoA  (cytosol)
   Genes: SWM_RS12660 and SWM_RS13595

80. isotetradecanoyl-1-acylglycerol-3-phosphate O-acyltransferase (ACOAAGPATI14), EC 2.3.1.51
   1-isotetradecanoyl-sn-glycerol 3-phosphate (12-methyl-tridecanoyl, iso-C14) + fa1coa,Iso-C14:0 CoA Isotetradecanoyl-CoA → CoA + H+ + 1,2-diisotetradecanoyl-sn-glycerol 3-phosphate (12-methyl-tridecanoyl, iso-C14)  (cytosol)
   Genes: SWM_RS15655

81. isotetradecanoyl-phosphatidate cytidylyltransferase (DASYNI14), EC 2.7.7.41
   CTP + H+ + 1,2-diisotetradecanoyl-sn-glycerol 3-phosphate (12-methyl-tridecanoyl, iso-C14) → CDP-1,2-diisotetradecanoylglycerol (12-methyl-tridecanoyl, iso-C14) + Diphosphate  (cytosol)
   Genes: SWM_RS13135